Arginine and proline metabolism in an organism or community that the file does not name
Subsystem of NT5052 (franciscozorrilla/melanie_screen_GEMs), a genome-scale metabolic model of an organism or community that the file does not name. It holds 19 reactions and 15 genes.
The model file names no subsystems; reactions are grouped by the subsystem or pathway that their identifiers have in BiGG, VMH, KEGG or MetaCyc, so a group may be only a fragment of its pathway.

1. Acetylornithine transaminase (ACOTA), EC 2.6.1.11
   N2-Acetyl-L-ornithine + 2-Oxoglutarate <-> N-Acetyl-L-glutamate 5-semialdehyde + L-Glutamate  (cytosol)
   Genes: NZ_JADNLF010000017_1_38

2. N-acetyl-g-glutamyl-phosphate reductase (AGPR), EC 1.2.1.38
   N-Acetyl-L-glutamate 5-semialdehyde + NADP+ + Phosphate <-> N-Acetyl-L-glutamyl 5-phosphate + H+ + NADPH  (cytosol)
   Genes: NZ_JADNLF010000017_1_37

3. N-acetylornithine deacetylase (NACODA)
   N-Acetyl-L-glutamate 5-semialdehyde + H2O -> Acetate + L-Glutamate 5-semialdehyde  (cytosol)
   Genes: NZ_JADNLF010000005_1_122

4. L-glutamate 5-semialdehyde dehydratase (spontaneous) (G5SADs)
   L-Glutamate 5-semialdehyde -> 1-Pyrroline-5-carboxylate + H+ + H2O  (cytosol)
   Genes: none (spontaneous)

5. Pyrroline-5-carboxylate reductase (P5CR), EC 1.5.1.2
   1-Pyrroline-5-carboxylate + 2 H+ + NADPH -> NADP+ + L-Proline  (cytosol)
   Genes: NZ_JADNLF010000017_1_39

6. Pyrroline-5-carboxylate reductase(nadh) (P5CRx), EC 1.5.99.8
   1-Pyrroline-5-carboxylate + 2 H+ + NADH -> NAD+ + L-Proline  (cytosol)
   Genes: NZ_JADNLF010000017_1_39

7. N-acetylglutamate synthase (ACGS), EC 2.3.1.1
   Acetyl-CoA + L-Glutamate -> N-Acetyl-L-glutamate + CoA + H+  (cytosol)

8. Acetylglutamate kinase (ACGK), EC 2.7.2.8
   N-Acetyl-L-glutamate + ATP -> N-Acetyl-L-glutamyl 5-phosphate + ADP  (cytosol)
   Genes: NZ_JADNLF010000005_1_170

9. Glutamate 5-kinase (GLU5K), EC 2.7.2.11
   ATP + L-Glutamate -> ADP + L-Glutamate 5-phosphate  (cytosol)
   Genes: NZ_JADNLF010000005_1_34

10. Glutamate-5-semialdehyde dehydrogenase (G5SD), EC 1.2.1.41
   L-Glutamate 5-phosphate + H+ + NADPH -> L-Glutamate 5-semialdehyde + NADP+ + Phosphate  (cytosol)
   Genes: NZ_JADNLF010000005_1_35

11. Glutamate 5 semialdehyde dehydrogenase (G5SD2), EC 1.2.1.41
   L-Glutamate 5-phosphate + H+ + NADH -> L-Glutamate 5-semialdehyde + NAD+ + Phosphate  (cytosol)
   Genes: NZ_JADNLF010000005_1_35

12. Aminopeptidase (pro-gly) (AMPTASEPG)
   H2O + L-Prolinylglycine -> Glycine + L-Proline  (cytosol)
   Genes: NZ_JADNLF010000007_1_83 or NZ_JADNLF010000008_1_14

13. Arginine decarboxylase (ARGDCpp), EC 4.1.1.19
   L-Arginine + H+ -> Agmatine + CO2  (periplasm)
   Genes: NZ_JADNLF010000005_1_171

14. Carbamoyl-phosphate synthase (glutamine-hydrolysing) (CBPS), EC 6.3.5.5
   2 ATP + L-Glutamine + H2O + Bicarbonate -> 2 ADP + Carbamoyl phosphate + L-Glutamate + 2 H+ + Phosphate  (cytosol)
   Genes: NZ_JADNLF010000009_1_149 or (NZ_JADNLF010000009_1_149 and NZ_JADNLF010000009_1_150)

15. Ornithine carbamoyltransferase (OCBT), EC 2.1.3.3
   Carbamoyl phosphate + Ornithine <-> L-Citrulline + H+ + Phosphate  (cytosol)
   Genes: NZ_JADNLF010000005_1_36

16. Argininosuccinate synthase (ARGSS), EC 6.3.4.5
   L-Aspartate + ATP + L-Citrulline -> AMP + N(omega)-(L-Arginino)succinate + H+ + Diphosphate  (cytosol)
   Genes: NZ_JADNLF010000017_1_35

17. Argininosuccinate lyase (ARGSL), EC 4.3.2.1
   N(omega)-(L-Arginino)succinate <-> L-Arginine + Fumarate  (cytosol)
   Genes: NZ_JADNLF010000005_1_18

18. Arginine decarboxylase (ARGDC), EC 4.1.1.19
   L-Arginine + H+ -> Agmatine + CO2  (cytosol)
   Genes: NZ_JADNLF010000005_1_171

19. Ornithine transaminase (ORNTA), EC 2.6.1.13
   2-Oxoglutarate + Ornithine -> L-Glutamate + L-Glutamate 5-semialdehyde  (cytosol)
   Genes: NZ_JADNLF010000017_1_38

Genes: NZ_JADNLF010000005_1_170, NZ_JADNLF010000017_1_38, NZ_JADNLF010000017_1_37, NZ_JADNLF010000007_1_83, NZ_JADNLF010000008_1_14, NZ_JADNLF010000005_1_171, NZ_JADNLF010000005_1_18, NZ_JADNLF010000017_1_35, NZ_JADNLF010000009_1_149, NZ_JADNLF010000009_1_150, NZ_JADNLF010000005_1_35, NZ_JADNLF010000005_1_34, NZ_JADNLF010000005_1_122, NZ_JADNLF010000005_1_36, NZ_JADNLF010000017_1_39